# De Novo Triacylglycerol Biosynthesis TG(i-22:0/19:0/a-21:0) (SMP0041827, PW042731)

Organism: Homo sapiens
Category: Metabolic

## Reactions and transport
1. NADH + Dihydroxyacetone phosphate + Hydrogen Ion => NAD + Glycerol 3-phosphate; catalysed by Glycerol-3-phosphate dehydrogenase [NAD(+)], cytoplasmic (GPD1)
2. Isodocosanoyl-CoA + Glycerol 3-phosphate => Coenzyme A + LPA(i-22:0/0:0); catalysed by Glycerol-3-phosphate acyltransferase 1, mitochondrial (GPAM)
3. Nonadecanoyl-CoA + LPA(i-22:0/0:0) => Coenzyme A + PA(i-22:0/19:0); catalysed by 1-acyl-sn-glycerol-3-phosphate acyltransferase alpha (AGPAT1)
4. Water + PA(i-22:0/19:0) => DG(i-22:0/19:0/0:0) + Phosphate; catalysed by Phosphatidate phosphatase LPIN1 (LPIN1)
5. Anteisoheneicosanoyl-CoA + DG(i-22:0/19:0/0:0) => Coenzyme A + TG(i-22:0/19:0/a-21:0); catalysed by Diacylglycerol O-acyltransferase 1 (DGAT1)

## Linked pathways
Glycolysis via Dihydroxyacetone phosphate

## Proteins
Glycerol-3-phosphate acyltransferase 1, mitochondrial (GPAM, Q9HCL2); Glycerol-3-phosphate dehydrogenase [NAD(+)], cytoplasmic (GPD1, P21695); 1-acyl-sn-glycerol-3-phosphate acyltransferase alpha (AGPAT1, Q99943); Diacylglycerol O-acyltransferase 1 (DGAT1, O75907); Phosphatidate phosphatase LPIN1 (LPIN1, Q14693)

## Metabolites
Anteisoheneicosanoyl-CoA; Coenzyme A; DG(i-22:0/19:0/0:0); Dihydroxyacetone phosphate; Glycerol 3-phosphate; Hydrogen Ion; Isodocosanoyl-CoA; LPA(i-22:0/0:0); NAD; NADH; Nonadecanoyl-CoA; PA(i-22:0/19:0); Phosphate; TG(i-22:0/19:0/a-21:0); Water

## Summary
A triglyceride (TG, triacylglycerol, TAG, or triacylglyceride) is an ester derived from glycerol and three fatty acids. Triglycerides are the main constituents of body fat in humans and other animals, as well as vegetable fat. They are also present in the blood to enable the bidirectional transference of adipose fat and blood glucose from the liver, and are a major component of human skin oils. (Wikipedia) De novo biosynthesis of triglycerides is also known as the phosphatidic acid pathway, and it is mainly associated with the liver and adipose tissue. All membrane-localized enzymes are coloured dark green in the image. First, dihydroxyacetone phosphate (or glycerone phosphate) from glycolysis is used by the cytosolic enzyme glycerol-3-phosphate dehydrogenase [NAD(+)] to synthesize sn-glycerol 3-phosphate. Second, the mitochondrial outer membrane enzyme glycerol-3-phosphate acyltransferase esterifies an acyl-group to the sn-1 position of sn-glycerol 3-phosphate to form 1-acyl-sn-glycerol 3-phosphate (lysophosphatidic acid or LPA). The next three steps are localized to the endoplasmic reticulum membrane. The enzyme 1-acyl-sn-glycerol-3-phosphate acyltransferase converts LPA into phosphatidic acid (1,2-diacyl-sn-glycerol 3-phosphate) by esterifying an acyl-group to the sn-2 position of the glycerol backbone. Next, magnesium-dependent phosphatidate phosphatase catalyzes the conversion of phosphatidic acid into diacylglycerol. Last, the enzyme diacylglycerol O-acyltransferase synthesizes triacylglycerol from diacylglycerol and a fatty acyl-CoA.

## References
PMID 18238778, PMID 21873652, PMID 16214399, PMID 8944226, PMID 24549054, PMID 7772607, PMID 14702039, PMID 17974005